Riboflavin metabolism in Caenorhabditis elegans
Subsystem of mergedModel (LewisLabUCSD/celegans_reconciliation), a genome-scale metabolic model of Caenorhabditis elegans. It holds 10 reactions and 25 genes.

reaction | equation | compartment | EC | gene rule | PMID
DMN0022: Flavin adenine dinucleotide demand (cytosol) | FAD → | cytosol | - | NA | -
DMN0023: Flavin adenine dinucleotide demand (mitochondrial) | FAD → | mitochondrion | - | NA | -
RC00160: FAD diphosphatase | H2O + FAD → 2 H+ + AMP + FMN | cytosol | - | enpp-1 [WBGene00007753] or C27A7.3 [WBGene00007755] | -
RC00161: ATP:FMN adenylyltransferase | H+ + ATP + FMN → Diphosphate + FAD | cytosol | - | flad-1 [WBGene00011271] | -
RC00548: riboflavin-5-phosphate phosphohydrolase (acid optimum) | H2O + FMN → Phosphate + Riboflavin | cytosol | - | ((F26C11.1 [WBGene00009146] or ZK792.1 [WBGene00014076] or pho-10 [WBGene00007328] or pho-11 [WBGene00007331]) or (pho-14 [WBGene00020471] or pho-5 [WBGene00015161] or pho-8 [WBGene00011262]) or Y94H6A.7 [WBGene00022379] or F02E9.7 [WBGene00008531]) or (C27A2.12 [WBGene00206373] or acp-2 [WBGene00008802] or acp-3 [WBGene00008801] or acp-7 [WBGene00022246] or pho-1 [WBGene00004020] or pho-12 [WBGene00016152] or pho-4 [WBGene00004023] or pho-6 [WBGene00018696] or pho-7 [WBGene00011879] or pho-9 [WBGene00022181]) | -
RC00549: riboflavin kinase | ATP + Riboflavin → H+ + ADP + FMN | cytosol | - | rfk-1 [WBGene00011224] | -
RE00160: FAD diphosphatase | H2O + FAD → 2 H+ + AMP + FMN | extracellular space | - | enpp-1 [WBGene00007753] or C27A7.3 [WBGene00007755] | -
RE00548: riboflavin-5-phosphate phosphohydrolase (acid optimum) | H2O + FMN → Phosphate + Riboflavin | extracellular space | - | acp-1 [WBGene00022770] | -
RM00549: riboflavin kinase | ATP + Riboflavin → H+ + ADP + FMN | mitochondrion | - | rfk-1 [WBGene00011224] | -
RM00161: ATP:FMN adenylyltransferase | H+ + ATP + FMN → Diphosphate + FAD | mitochondrion | - | flad-1 [WBGene00011271] | -